m9-EX_glc__D_e10.0-EX_thr__L_e6.67Context_Model (extrevaro/e-merlin): Glycine and Serine Metabolism
Organism: Escherichia coli str. K-12 substr. MG1655
9 reactions and 11 genes.
The model file names no subsystems; reactions are grouped by the subsystem or pathway that their identifiers have in BiGG, VMH, KEGG or MetaCyc, so a group may be only a fragment of its pathway.

1. Glycine hydroxymethyltransferase, reversible, EC 2.1.2.1
   L-Serine + 5,6,7,8-Tetrahydrofolate <=> Glycine + H2O + 5,10-Methylenetetrahydrofolate  (cytosol)
   Genes: glyA

2. Glycine C-acetyltransferase, EC 2.3.1.29, 2.3.1.37
   Acetyl-CoA + Glycine <=> L-2-Amino-3-oxobutanoate + Coenzyme A  (cytosol)
   Genes: kbl

3. Glycerate kinase, EC 2.7.1.165, 2.7.1.31
   ATP C10H12N5O13P3 + (R)-Glycerate => D-Glycerate 2-phosphate + ADP C10H12N5O10P2 + H+  (cytosol)
   Genes: garK

4. N-methyltryptophan oxidase, EC 1.5.3.2
   N-Methyltryptophan + H2O + O2 => Formaldehyde + Hydrogen peroxide + L-Tryptophan  (cytosol)
   Genes: solA

5. Sarcosine oxidase, EC 1.5.3.1
   H2O + O2 + Sarcosine C3H7NO2 => Formaldehyde + Glycine + Hydrogen peroxide  (cytosol)
   Genes: solA

6. Phospho-L-serine phosphatase (periplasmic), EC 3.1.3.3
   H2O + O-Phospho-L-serine => Phosphate + L-Serine  (periplasm)
   Genes: aphA

7. D-serine deaminase, EC 4.3.1.18
   D-Serine => Ammonium + Pyruvate  (cytosol)
   Genes: dsdA

8. L-serine deaminase, EC 4.3.1.15, 4.3.1.17, 4.3.1.19
   L-Serine => Ammonium + Pyruvate  (cytosol)
   Genes: sdaA or sdaB or tnaA or tdcG

9. L-threonine dehydrogenase, EC 1.1.1.103
   Nicotinamide adenine dinucleotide + L-Threonine => L-2-Amino-3-oxobutanoate + H+ + Nicotinamide adenine dinucleotide - reduced  (cytosol)
   Genes: tdh

Genes: glyA, kbl, garK, solA, aphA, dsdA, sdaA, sdaB, tnaA, tdcG, tdh